Pathway: Metabolic pathways - Neoundibacterium parvum (part 3 of 8)
KEGG pathway upv01100
Organism: Neoundibacterium parvum (Prokaryotes > Bacteria > Betaproteobacteria > Neoundibacterium)
Projected from a reference pathway through KEGG orthologs, so not all of it need apply to this organism.

## Shikimate pathway, phosphoenolpyruvate + erythrose-4P => chorismate (module M00022, complete in this genome)
4) 3-Dehydroshikimate <=> Shikimate. Shikimate + NADP+ <=> 3-Dehydroshikimate + NADPH + H+ (R02413, EC 1.1.1.25). Catalysed by shikimate dehydrogenase: EJN92_14590.
5) Shikimate <=> Shikimate 3-phosphate. ATP + Shikimate <=> ADP + Shikimate 3-phosphate (R02412, EC 2.7.1.71). Catalysed by shikimate kinase / 3-dehydroquinate synthase: EJN92_05165.
6) Shikimate 3-phosphate <=> 5-O-(1-Carboxyvinyl)-3-phosphoshikimate. Phosphoenolpyruvate + Shikimate 3-phosphate <=> Orthophosphate + 5-O-(1-Carboxyvinyl)-3-phosphoshikimate (R03460, EC 2.5.1.19). Catalysed by 3-phosphoshikimate 1-carboxyvinyltransferase: aroA (EJN92_13965).
7) 5-O-(1-Carboxyvinyl)-3-phosphoshikimate <=> Chorismate. 5-O-(1-Carboxyvinyl)-3-phosphoshikimate <=> Chorismate + Orthophosphate (R01714, EC 4.2.3.5). Catalysed by chorismate synthase: EJN92_01190.

## UDP-MurNAc biosynthesis, Fru-6P => UDP-MurNAc (module M00995, complete in this genome)
1) D-Fructose 6-phosphate <=> D-Glucosamine 6-phosphate. L-Glutamine + D-Fructose 6-phosphate <=> L-Glutamate + D-Glucosamine 6-phosphate (R00768, EC 2.6.1.16). Catalysed by glutamine---fructose-6-phosphate transaminase (isomerizing): glmS (EJN92_10775), EJN92_15580.
2) D-Glucosamine 6-phosphate <=> alpha-D-Glucosamine 1-phosphate. alpha-D-Glucosamine 1-phosphate <=> D-Glucosamine 6-phosphate (R02060, EC 5.4.2.10). Catalysed by phosphoglucosamine mutase: EJN92_19470.
3) alpha-D-Glucosamine 1-phosphate <=> N-Acetyl-alpha-D-glucosamine 1-phosphate. Acetyl-CoA + alpha-D-Glucosamine 1-phosphate <=> CoA + N-Acetyl-alpha-D-glucosamine 1-phosphate (R05332, EC 2.3.1.157). Catalysed by bifunctional UDP-N-acetylglucosamine pyrophosphorylase / glucosamine-1-phosphate N-acetyltransferase: glmU (EJN92_07370).
4) N-Acetyl-alpha-D-glucosamine 1-phosphate <=> UDP-N-acetyl-alpha-D-glucosamine. UTP + N-Acetyl-alpha-D-glucosamine 1-phosphate <=> Diphosphate + UDP-N-acetyl-alpha-D-glucosamine (R00416, EC 2.7.7.23). Catalysed by bifunctional UDP-N-acetylglucosamine pyrophosphorylase / glucosamine-1-phosphate N-acetyltransferase: glmU.
5) UDP-N-acetyl-alpha-D-glucosamine <=> UDP-N-acetyl-3-(1-carboxyvinyl)-D-glucosamine. Phosphoenolpyruvate + UDP-N-acetyl-alpha-D-glucosamine <=> UDP-N-acetyl-3-(1-carboxyvinyl)-D-glucosamine + Orthophosphate (R00660, EC 2.5.1.7). Catalysed by UDP-N-acetylglucosamine 1-carboxyvinyltransferase: murA (EJN92_12155).
6) UDP-N-acetyl-3-(1-carboxyvinyl)-D-glucosamine <=> UDP-N-acetylmuramate. UDP-N-acetylmuramate + NAD+ <=> UDP-N-acetyl-3-(1-carboxyvinyl)-D-glucosamine + NADH + H+ (R03191, EC 1.3.1.98). Catalysed by UDP-N-acetylmuramate dehydrogenase: EJN92_16645. Alternatively: UDP-N-acetylmuramate + NADP+ <=> UDP-N-acetyl-3-(1-carboxyvinyl)-D-glucosamine + NADPH + H+ (R03192, EC 1.3.1.98). Catalysed by UDP-N-acetylmuramate dehydrogenase: EJN92_16645.

## Tryptophan biosynthesis, chorismate => tryptophan (module M00023, complete in this genome)
1) Chorismate <=> Anthranilate. Chorismate + Ammonia <=> Anthranilate + Pyruvate + H2O (R00985, EC 4.1.3.27). Catalysed by anthranilate synthase component I: EJN92_12430; anthranilate synthase component II: EJN92_12425. Alternatively: Chorismate + L-Glutamine <=> Anthranilate + Pyruvate + L-Glutamate (R00986, EC 4.1.3.27). Catalysed by anthranilate synthase component I: EJN92_12430; anthranilate synthase component II: EJN92_12425.
2) Anthranilate <=> N-(5-Phospho-D-ribosyl)anthranilate. N-(5-Phospho-D-ribosyl)anthranilate + Diphosphate <=> Anthranilate + 5-Phospho-alpha-D-ribose 1-diphosphate (R01073, EC 2.4.2.18). Catalysed by anthranilate phosphoribosyltransferase: trpD (EJN92_12420).
3) N-(5-Phospho-D-ribosyl)anthranilate <=> 1-(2-Carboxyphenylamino)-1-deoxy-D-ribulose 5-phosphate (R03509, EC 5.3.1.24). Catalysed by phosphoribosylanthranilate isomerase: EJN92_18080.
4) 1-(2-Carboxyphenylamino)-1-deoxy-D-ribulose 5-phosphate <=> Indoleglycerol phosphate. 1-(2-Carboxyphenylamino)-1-deoxy-D-ribulose 5-phosphate <=> Indoleglycerol phosphate + CO2 + H2O (R03508, EC 4.1.1.48). Catalysed by indole-3-glycerol phosphate synthase: trpC (EJN92_12415).
5) Indoleglycerol phosphate <=> L-Tryptophan. L-Serine + Indoleglycerol phosphate <=> L-Tryptophan + D-Glyceraldehyde 3-phosphate + H2O (R02722, EC 4.2.1.20). Catalysed by tryptophan synthase alpha chain: EJN92_18090; tryptophan synthase beta chain: trpB (EJN92_18085).

## Pyrimidine degradation, uracil => beta-alanine, thymine => 3-aminoisobutanoate (module M00046, complete in this genome)
1) Uracil <=> 5,6-Dihydrouracil. 5,6-Dihydrouracil + NAD+ <=> Uracil + NADH + H+ (R00977, EC 1.3.1.1). Catalysed by dihydropyrimidine dehydrogenase (NAD+) subunit PreT: EJN92_05340; dihydropyrimidine dehydrogenase (NAD+) subunit PreA: preA (EJN92_05345).
2) 5,6-Dihydrouracil <=> 3-Ureidopropionate. 5,6-Dihydrouracil + H2O <=> 3-Ureidopropionate (R02269, EC 3.5.2.2). Catalysed by dihydropyrimidinase: hydA (EJN92_05355).
3) 3-Ureidopropionate <=> beta-Alanine. 3-Ureidopropionate + H2O <=> beta-Alanine + CO2 + Ammonia (R00905, EC 3.5.1.6). Catalysed by beta-ureidopropionase: EJN92_19880; beta-ureidopropionase / N-carbamoyl-L-amino-acid hydrolase: EJN92_05360, EJN92_07495.
4) New starting compound: Thymine <=> (R)-5,6-Dihydrothymine. (R)-5,6-Dihydrothymine + NAD+ <=> Thymine + NADH + H+ (R11026, EC 1.3.1.1). Catalysed by dihydropyrimidine dehydrogenase (NAD+) subunit PreT: EJN92_05340; dihydropyrimidine dehydrogenase (NAD+) subunit PreA: preA.
5) (R)-5,6-Dihydrothymine <=> (R)-3-Ureidoisobutyrate. (R)-5,6-Dihydrothymine + H2O <=> (R)-3-Ureidoisobutyrate (R03055, EC 3.5.2.2). Catalysed by dihydropyrimidinase: hydA.
6) (R)-3-Ureidoisobutyrate <=> (R)-3-Amino-2-methylpropanoate. (R)-3-Ureidoisobutyrate + H2O <=> (R)-3-Amino-2-methylpropanoate + CO2 + Ammonia (R04666, EC 3.5.1.6). Catalysed by beta-ureidopropionase: EJN92_19880; beta-ureidopropionase / N-carbamoyl-L-amino-acid hydrolase: EJN92_05360, EJN92_07495.

## Glyoxylate cycle (module M00012, complete in this genome)
1) Acetyl-CoA + Oxaloacetate <=> Citrate. Reaction R00351 (EJN92_06380, gltA, EJN92_03225), as in step 1 of module M00009.
2) Citrate <=> cis-Aconitate. Reaction R01325 (acnB), as in step 2 of module M00009.
3) cis-Aconitate <=> Isocitrate. Reaction R01900 (acnB), as in step 2 of module M00009.
4) Isocitrate <=> Glyoxylate. Isocitrate <=> Succinate + Glyoxylate (R00479, EC 4.1.3.1). Catalysed by isocitrate/methylisocitrate lyase: EJN92_07685, aceA.
5) Acetyl-CoA + Glyoxylate <=> (S)-Malate. (S)-Malate + CoA <=> Acetyl-CoA + H2O + Glyoxylate (R00472, EC 2.3.3.9). Catalysed by malate synthase: EJN92_17270.
6) (S)-Malate <=> Oxaloacetate. Reaction R00342 (EJN92_18500), as in step 10 of module M00009.

## Threonine biosynthesis, aspartate => homoserine => threonine (module M00018, complete in this genome)
1) L-Aspartate <=> 4-Phospho-L-aspartate. Reaction R00480 (EJN92_10090, EJN92_20675), as in step 1 of module M00016.
2) 4-Phospho-L-aspartate <=> L-Aspartate 4-semialdehyde. Reaction R02291 (asd), as in step 2 of module M00016.
3) L-Aspartate 4-semialdehyde <=> L-Homoserine. L-Homoserine + NAD+ <=> L-Aspartate 4-semialdehyde + NADH + H+ (R01773, EC 1.1.1.3). Catalysed by homoserine dehydrogenase: EJN92_17390; bifunctional aspartokinase / homoserine dehydrogenase 1: EJN92_10090. Alternatively: L-Homoserine + NADP+ <=> L-Aspartate 4-semialdehyde + NADPH + H+ (R01775, EC 1.1.1.3). Catalysed by homoserine dehydrogenase: EJN92_17390; bifunctional aspartokinase / homoserine dehydrogenase 1: EJN92_10090.
4) L-Homoserine <=> O-Phospho-L-homoserine. ATP + L-Homoserine <=> ADP + O-Phospho-L-homoserine (R01771, EC 2.7.1.39). Catalysed by homoserine kinase type II: EJN92_05765.
5) O-Phospho-L-homoserine <=> L-Threonine. O-Phospho-L-homoserine + H2O <=> L-Threonine + Orthophosphate (R01466, EC 4.2.3.1). Catalysed by threonine synthase: EJN92_20165.

## Pyrimidine deoxyribonucleotide biosynthesis, UDP => dTTP (module M00938, complete in this genome)
1) UDP <=> dUDP. Reaction R02018 (EJN92_05040, EJN92_14250, EJN92_05035), as in step 7 of module M00053.
2) dUDP <=> dUTP. Reaction R02331 (EJN92_00595), as in step 8 of module M00053.
3) dUTP <=> dUMP. dUTP + H2O <=> dUMP + Diphosphate (R02100, EC 3.6.1.23). Catalysed by dUTP diphosphatase: EJN92_21190.
4) dUMP <=> dTMP. dUMP + 5,10-Methylenetetrahydrofolate <=> Dihydrofolate + dTMP (R02101, EC 2.1.1.45). Catalysed by thymidylate synthase: EJN92_17005.
5) dTMP <=> dTDP. ATP + dTMP <=> ADP + dTDP (R02094, EC 2.7.4.9). Catalysed by dTMP kinase: EJN92_17415.
6) dTDP <=> dTTP. ATP + dTDP <=> ADP + dTTP (R02093, EC 2.7.4.6). Catalysed by nucleoside-diphosphate kinase: EJN92_00595.

## Adenine ribonucleotide degradation, AMP => Urate (module M00958, complete in this genome)
1) AMP <=> IMP. Reaction R00181. No gene is listed for this step.
2) IMP <=> Inosine. IMP + H2O <=> Inosine + Orthophosphate (R01126, EC 3.1.3.5). Catalysed by 5'-nucleotidase: EJN92_06885, EJN92_15720; 5'/3'-nucleotidase: surE (EJN92_17210).
3) From the substrate of step 1: AMP <=> Adenosine. AMP + H2O <=> Adenosine + Orthophosphate (R00183, EC 3.1.3.5). Catalysed by 5'-nucleotidase: EJN92_06885, EJN92_15720; 5'/3'-nucleotidase: surE.
4) Adenosine <=> Inosine. Adenosine + H2O <=> Inosine + Ammonia (R01560, EC 3.5.4.4). Catalysed by purine-nucleoside/S-methyl-5'-thioadenosine phosphorylase / adenosine deaminase: pgeF (EJN92_00215).
5) Inosine <=> Hypoxanthine. Inosine + Orthophosphate <=> Hypoxanthine + alpha-D-Ribose 1-phosphate (R01863, EC 2.4.2.1). Catalysed by purine-nucleoside/S-methyl-5'-thioadenosine phosphorylase / adenosine deaminase: pgeF; purine/pyrimidine-nucleoside phosphorylase: EJN92_16655.
6) Hypoxanthine <=> Xanthine. Hypoxanthine + NAD+ + H2O <=> Xanthine + NADH + H+ (R01768, EC 1.17.1.4). Catalysed by xanthine dehydrogenase small subunit: xdhA (EJN92_07540); xanthine dehydrogenase large subunit: xdhB (EJN92_07535).
7) Xanthine <=> Urate. Xanthine + NAD+ + H2O <=> Urate + NADH + H+ (R02103, EC 1.17.1.4). Catalysed by xanthine dehydrogenase small subunit: xdhA; xanthine dehydrogenase large subunit: xdhB.

## Ornithine biosynthesis, glutamate => ornithine (module M00028, complete in this genome)
1) L-Glutamate <=> N-Acetyl-L-glutamate. Acetyl-CoA + L-Glutamate <=> CoA + N-Acetyl-L-glutamate (R00259, EC 2.3.1.1). Catalysed by glutamate N-acetyltransferase / amino-acid N-acetyltransferase: argJ (EJN92_13460); amino-acid N-acetyltransferase: EJN92_17280.
2) N-Acetyl-L-glutamate <=> N-Acetyl-L-glutamate 5-phosphate. ATP + N-Acetyl-L-glutamate <=> ADP + N-Acetyl-L-glutamate 5-phosphate (R02649, EC 2.7.2.8). Catalysed by acetylglutamate kinase: argB (EJN92_06595).
3) N-Acetyl-L-glutamate 5-phosphate <=> N-Acetyl-L-glutamate 5-semialdehyde. N-Acetyl-L-glutamate 5-semialdehyde + Orthophosphate + NADP+ <=> N-Acetyl-L-glutamate 5-phosphate + NADPH + H+ (R03443, EC 1.2.1.38). Catalysed by N-acetyl-gamma-glutamyl-phosphate reductase: EJN92_05740.
4) N-Acetyl-L-glutamate 5-semialdehyde <=> N-Acetylornithine. N-Acetylornithine + 2-Oxoglutarate <=> N-Acetyl-L-glutamate 5-semialdehyde + L-Glutamate (R02283, EC 2.6.1.11). Catalysed by acetylornithine/N-succinyldiaminopimelate aminotransferase: EJN92_16670.
5) N-Acetylornithine <=> L-Ornithine. N-Acetylornithine + L-Glutamate <=> L-Ornithine + N-Acetyl-L-glutamate (R02282, EC 2.3.1.35). Catalysed by glutamate N-acetyltransferase / amino-acid N-acetyltransferase: argJ.

## Guanine ribonucleotide biosynthesis, IMP => GDP,GTP (module M00050, complete in this genome)
1) IMP <=> Xanthosine 5'-phosphate. IMP + NAD+ + H2O <=> Xanthosine 5'-phosphate + NADH + H+ (R01130, EC 1.1.1.205). Catalysed by IMP dehydrogenase: guaB (EJN92_18620).
2) Xanthosine 5'-phosphate <=> GMP. ATP + Xanthosine 5'-phosphate + Ammonia <=> AMP + Diphosphate + GMP (R01230, EC 6.3.5.2). Catalysed by GMP synthase (glutamine-hydrolysing): EJN92_18630. Alternatively: ATP + Xanthosine 5'-phosphate + L-Glutamine + H2O <=> AMP + Diphosphate + GMP + L-Glutamate (R01231, EC 6.3.5.2). Catalysed by GMP synthase (glutamine-hydrolysing): EJN92_18630.
3) GMP <=> GDP. ATP + GMP <=> ADP + GDP (R00332, EC 2.7.4.8). Catalysed by guanylate kinase: EJN92_19070.
4) GDP <=> GTP. ATP + GDP <=> ADP + GTP (R00330, EC 2.7.4.6). Catalysed by nucleoside-diphosphate kinase: EJN92_00595.

## Pyrimidine ribonucleotide biosynthesis, UMP => UDP/UTP,CDP/CTP (module M00052, complete in this genome)
1) UMP <=> UDP. ATP + UMP <=> ADP + UDP (R00158, EC 2.7.4.22). Catalysed by uridylate kinase: EJN92_17490.
2) UDP <=> UTP. ATP + UDP <=> ADP + UTP (R00156, EC 2.7.4.6). Catalysed by nucleoside-diphosphate kinase: EJN92_00595.
3) UTP <=> CTP. ATP + UTP + Ammonia <=> ADP + Orthophosphate + CTP (R00571, EC 6.3.4.2). Catalysed by CTP synthase: EJN92_19590. Alternatively: ATP + UTP + L-Glutamine + H2O <=> ADP + Orthophosphate + CTP + L-Glutamate (R00573, EC 6.3.4.2). Catalysed by CTP synthase: EJN92_19590.
4) CTP <=> CDP. ATP + CDP <=> ADP + CTP (R00570, EC 2.7.4.6). Catalysed by nucleoside-diphosphate kinase: EJN92_00595.

## Tyrosine degradation, tyrosine => homogentisate (module M00044, complete in this genome)
1) L-Tyrosine <=> 3-(4-Hydroxyphenyl)pyruvate. L-Tyrosine + 2-Oxoglutarate <=> 3-(4-Hydroxyphenyl)pyruvate + L-Glutamate (R00734, EC 2.6.1.57, 2.6.1.9). Catalysed by histidinol-phosphate aminotransferase: EJN92_12175; aromatic-amino-acid transaminase: EJN92_01770, EJN92_16720.
2) 3-(4-Hydroxyphenyl)pyruvate <=> Homogentisate. 3-(4-Hydroxyphenyl)pyruvate + Oxygen <=> Homogentisate + CO2 (R02521, EC 1.13.11.27). Catalysed by 4-hydroxyphenylpyruvate dioxygenase: hppD (EJN92_05285).
3) Homogentisate <=> 4-Maleylacetoacetate. Homogentisate + Oxygen <=> 4-Maleylacetoacetate (R02519, EC 1.13.11.5). Catalysed by homogentisate 1,2-dioxygenase: EJN92_08135.
4) 4-Maleylacetoacetate <=> 4-Fumarylacetoacetate (R03181, EC 5.2.1.2). Catalysed by maleylacetoacetate isomerase: maiA (EJN92_15630).
5) 4-Fumarylacetoacetate <=> Acetoacetate + Fumarate. Acetoacetate + Fumarate <=> 4-Fumarylacetoacetate + H2O (R01364, EC 3.7.1.2). Catalysed by fumarylacetoacetase: fahA (EJN92_08130); fumarylacetoacetate (FAA) hydrolase: EJN92_00625.

## Histidine degradation, histidine => N-formiminoglutamate => glutamate (module M00045, complete in this genome)
1) L-Histidine <=> Urocanate. L-Histidine <=> Urocanate + Ammonia (R01168, EC 4.3.1.3). Catalysed by histidine ammonia-lyase: EJN92_08725, hutH (EJN92_17750).
2) Urocanate <=> 4-Imidazolone-5-propanoate. 4-Imidazolone-5-propanoate <=> Urocanate + H2O (R02914, EC 4.2.1.49). Catalysed by urocanate hydratase: EJN92_17745.
3) 4-Imidazolone-5-propanoate <=> N-Formimino-L-glutamate. 4-Imidazolone-5-propanoate + H2O <=> N-Formimino-L-glutamate (R02288, EC 3.5.2.7). Catalysed by imidazolonepropionase: EJN92_17760.
4) N-Formimino-L-glutamate <=> N-Formyl-L-glutamate. N-Formimino-L-glutamate + H2O <=> N-Formyl-L-glutamate + Ammonia (R02286, EC 3.5.3.13). Catalysed by formimidoylglutamate deiminase: EJN92_11515.
5) N-Formyl-L-glutamate <=> L-Glutamate. N-Formyl-L-glutamate + H2O <=> Formate + L-Glutamate (R00525, EC 3.5.1.68). Catalysed by N-formylglutamate deformylase: hutG (EJN92_11510).

## NAD biosynthesis, aspartate => quinolinate => NAD (module M00115, complete in this genome)
1) L-Aspartate <=> Iminoaspartate. L-Aspartate + Oxygen <=> Iminoaspartate + Hydrogen peroxide (R00481, EC 1.4.3.16). Catalysed by L-aspartate oxidase: EJN92_16330.
2) Iminoaspartate <=> Quinolinate. Quinolinate + 2 H2O + Orthophosphate <=> Iminoaspartate + Glycerone phosphate (R04292, EC 2.5.1.72). Catalysed by quinolinate synthase: nadA (EJN92_16320).
3) Quinolinate <=> Nicotinate D-ribonucleotide. Nicotinate D-ribonucleotide + Diphosphate + CO2 <=> Quinolinate + 5-Phospho-alpha-D-ribose 1-diphosphate (R03348, EC 2.4.2.19). Catalysed by nicotinate-nucleotide pyrophosphorylase (carboxylating): EJN92_16325.
4) Nicotinate D-ribonucleotide <=> Deamino-NAD+. ATP + Nicotinate D-ribonucleotide <=> Diphosphate + Deamino-NAD+ (R03005, EC 2.7.7.18). Catalysed by nicotinate-nucleotide adenylyltransferase: EJN92_03705.
5) Deamino-NAD+ <=> NAD+. ATP + Deamino-NAD+ + L-Glutamine + H2O <=> AMP + Diphosphate + NAD+ + L-Glutamate (R00257, EC 6.3.5.1). Catalysed by NAD+ synthase (glutamine-hydrolysing): EJN92_18370.

## Pentose phosphate pathway, non-oxidative phase, fructose-6P => ribose-5P (module M00007, complete in this genome)
1) D-Fructose 6-phosphate + D-Glyceraldehyde 3-phosphate <=> D-Erythrose 4-phosphate + D-Xylulose 5-phosphate (R01067, EC 2.2.1.1). Catalysed by transketolase: tkt (EJN92_21085).
2) D-Erythrose 4-phosphate + D-Fructose 6-phosphate <=> Sedoheptulose 7-phosphate + D-Glyceraldehyde 3-phosphate. Sedoheptulose 7-phosphate + D-Glyceraldehyde 3-phosphate <=> D-Erythrose 4-phosphate + D-Fructose 6-phosphate (R08575, EC 2.2.1.2). Catalysed by transaldolase: tal (EJN92_02610).
3) Sedoheptulose 7-phosphate + D-Glyceraldehyde 3-phosphate <=> D-Ribose 5-phosphate + D-Xylulose 5-phosphate (R01641, EC 2.2.1.1). Catalysed by transketolase: tkt.
4) D-Xylulose 5-phosphate <=> D-Ribulose 5-phosphate. D-Ribulose 5-phosphate <=> D-Xylulose 5-phosphate (R01529, EC 5.1.3.1). Catalysed by ribulose-phosphate 3-epimerase: EJN92_12440.
5) D-Ribulose 5-phosphate <=> D-Ribose 5-phosphate. D-Ribose 5-phosphate <=> D-Ribulose 5-phosphate (R01056, EC 5.3.1.6). Catalysed by ribose 5-phosphate isomerase A: rpiA (EJN92_20690).

## Coenzyme A biosynthesis, pantothenate => CoA (module M00120, complete in this genome)
1) Pantothenate <=> D-4'-Phosphopantothenate. ATP + Pantothenate <=> ADP + D-4'-Phosphopantothenate (R03018, EC 2.7.1.33). Catalysed by type III pantothenate kinase: EJN92_11495.
2) D-4'-Phosphopantothenate <=> (R)-4'-Phosphopantothenoyl-L-cysteine. CTP + D-4'-Phosphopantothenate + L-Cysteine <=> CMP + Diphosphate + (R)-4'-Phosphopantothenoyl-L-cysteine (R04231, EC 6.3.2.5). Catalysed by phosphopantothenoylcysteine decarboxylase / phosphopantothenate---cysteine ligase: coaBC (EJN92_21185).
3) (R)-4'-Phosphopantothenoyl-L-cysteine <=> Pantetheine 4'-phosphate. (R)-4'-Phosphopantothenoyl-L-cysteine <=> Pantetheine 4'-phosphate + CO2 (R03269, EC 4.1.1.36). Catalysed by phosphopantothenoylcysteine decarboxylase / phosphopantothenate---cysteine ligase: coaBC.
4) Pantetheine 4'-phosphate <=> Dephospho-CoA. ATP + Pantetheine 4'-phosphate <=> Diphosphate + Dephospho-CoA (R03035, EC 2.7.7.3). Catalysed by pantetheine-phosphate adenylyltransferase: EJN92_12005.
5) Dephospho-CoA <=> CoA. ATP + Dephospho-CoA <=> ADP + CoA (R00130, EC 2.7.1.24). Catalysed by dephospho-CoA kinase: EJN92_13615.

## Biotin biosynthesis, pimeloyl-ACP/CoA => biotin (module M00123, complete in this genome)
1) Pimeloyl-[acyl-carrier protein] <=> 8-Amino-7-oxononanoate. Pimeloyl-[acyl-carrier protein] + L-Alanine <=> 8-Amino-7-oxononanoate + Acyl-carrier protein + CO2 (R10124, EC 2.3.1.47). Catalysed by 8-amino-7-oxononanoate synthase: bioF (EJN92_08260).
2) New starting compound: Pimeloyl-CoA <=> 8-Amino-7-oxononanoate. Pimeloyl-CoA + L-Alanine <=> 8-Amino-7-oxononanoate + CoA + CO2 (R03210, EC 2.3.1.47). Catalysed by 8-amino-7-oxononanoate synthase: bioF.
3) 8-Amino-7-oxononanoate <=> 7,8-Diaminononanoate. S-Adenosyl-L-methionine + 8-Amino-7-oxononanoate <=> S-Adenosyl-4-methylthio-2-oxobutanoate + 7,8-Diaminononanoate (R03231, EC 2.6.1.62). Catalysed by adenosylmethionine---8-amino-7-oxononanoate aminotransferase: EJN92_08265.
4) 7,8-Diaminononanoate <=> Dethiobiotin. ATP + 7,8-Diaminononanoate + CO2 <=> ADP + Orthophosphate + Dethiobiotin (R03182, EC 6.3.3.3). Catalysed by dethiobiotin synthetase: bioD (EJN92_08255).
5) Dethiobiotin <=> Biotin. Dethiobiotin + Sulfur donor + 2 S-Adenosyl-L-methionine + 2 e- + 2 H+ <=> Biotin + 2 L-Methionine + 2 5'-Deoxyadenosine (R01078, EC 2.8.1.6). Catalysed by biotin synthase: bioB (EJN92_08250).

## Denitrification, nitrate => nitrogen (module M00529, complete in this genome)
1) Nitrate <=> Nitrite. Nitrite + Acceptor + H2O <=> Nitrate + Reduced acceptor (R00798, EC 1.7.99.-). Catalysed by nitrate reductase / nitrite oxidoreductase, alpha subunit: EJN92_20645; nitrate reductase / nitrite oxidoreductase, beta subunit: narH (EJN92_20640); assimilatory nitrate reductase catalytic subunit: EJN92_16915; nitrate reductase gamma subunit: narI (EJN92_20630).
2) Nitrite <=> Nitric oxide. Nitric oxide + H2O + Ferricytochrome c <=> Nitrite + Ferrocytochrome c + H+ (R00783, EC 1.7.2.1). Catalysed by nitrite reductase (NO-forming) / hydroxylamine reductase: EJN92_20550. Alternatively: Nitric oxide + H2O + Oxidized azurin <=> Nitrite + Reduced azurin + H+ (R00785, EC 1.7.2.1). Catalysed by nitrite reductase (NO-forming) / hydroxylamine reductase: EJN92_20550.
3) Nitric oxide <=> Nitrous oxide. 2 Nitric oxide + 2 Ferrocytochrome c + 2 H+ <=> Nitrous oxide + 2 Ferricytochrome c + H2O (R00294, EC 1.7.2.5). Catalysed by nitric oxide reductase subunit C: EJN92_21010; nitric oxide reductase subunit B: EJN92_10615, EJN92_21015.
4) Nitrous oxide <=> Nitrogen. Nitrogen + 2 Ferricytochrome c + H2O <=> Nitrous oxide + 2 Ferrocytochrome c + 2 H+ (R02804, EC 1.7.2.4). Catalysed by nitrous-oxide reductase: EJN92_11325.

## Molybdenum cofactor biosynthesis, GTP => molybdenum cofactor (module M00880, complete in this genome)
1) GTP <=> (8S)-3',8-Cyclo-7,8-dihydroguanosine 5'-triphosphate. GTP + S-Adenosyl-L-methionine + Reduced acceptor <=> (8S)-3',8-Cyclo-7,8-dihydroguanosine 5'-triphosphate + 5'-Deoxyadenosine + L-Methionine + Acceptor (R09394, EC 4.1.99.22). Catalysed by GTP 3',8-cyclase: moaA (EJN92_18865), moaA (EJN92_20610).
2) (8S)-3',8-Cyclo-7,8-dihydroguanosine 5'-triphosphate <=> Precursor Z. (8S)-3',8-Cyclo-7,8-dihydroguanosine 5'-triphosphate + H2O <=> Precursor Z + Diphosphate (R11372, EC 4.6.1.17). Catalysed by cyclic pyranopterin monophosphate synthase: moaC (EJN92_02545).
3) Precursor Z <=> Molybdopterin. Precursor Z + 2 Thiocarboxy-[sulfur-carrier protein] <=> Molybdopterin + 2 Sulfur-carrier protein (R09395, EC 2.8.1.12). Catalysed by molybdopterin synthase catalytic subunit: moaE (EJN92_00160).
4) Molybdopterin <=> Adenylated molybdopterin. ATP + Molybdopterin <=> Diphosphate + Adenylated molybdopterin (R09726, EC 2.7.7.75). Catalysed by molybdopterin adenylyltransferase: EJN92_20995.
5) Adenylated molybdopterin <=> Molybdoenzyme molybdenum cofactor. Adenylated molybdopterin + Molybdate <=> Molybdoenzyme molybdenum cofactor + AMP + H2O (R09735, EC 2.10.1.1). Catalysed by molybdopterin molybdotransferase: EJN92_00170, EJN92_18850.

## Adenine ribonucleotide biosynthesis, IMP => ADP,ATP (module M00049, complete in this genome)
1) IMP <=> N6-(1,2-Dicarboxyethyl)-AMP. GTP + IMP + L-Aspartate <=> GDP + Orthophosphate + N6-(1,2-Dicarboxyethyl)-AMP (R01135, EC 6.3.4.4). Catalysed by adenylosuccinate synthase: EJN92_00525.
2) N6-(1,2-Dicarboxyethyl)-AMP <=> AMP. N6-(1,2-Dicarboxyethyl)-AMP <=> Fumarate + AMP (R01083, EC 4.3.2.2). Catalysed by adenylosuccinate lyase: EJN92_12865.
3) AMP <=> ADP. ATP + AMP <=> 2 ADP (R00127, EC 2.7.4.3). Catalysed by adenylate kinase: EJN92_16505.
4) ADP <=> ATP. ATP + NDP <=> ADP + Nucleoside triphosphate (R00331, EC 2.7.4.6). Catalysed by nucleoside-diphosphate kinase: EJN92_00595.

## Polyamine biosynthesis, arginine => agmatine => putrescine => spermidine (module M00133, complete in this genome)
1) L-Arginine <=> Agmatine. L-Arginine <=> Agmatine + CO2 (R00566, EC 4.1.1.19). Catalysed by arginine decarboxylase: EJN92_16980.
2) Agmatine <=> Putrescine. Agmatine + H2O <=> Putrescine + Urea (R01157, EC 3.5.3.11). Catalysed by agmatinase: speB (EJN92_04085).
3) New starting compound: S-Adenosyl-L-methionine <=> S-Adenosylmethioninamine. S-Adenosyl-L-methionine + H+ <=> S-Adenosylmethioninamine + CO2 (R00178, EC 4.1.1.50). Catalysed by S-adenosylmethionine decarboxylase: speD (EJN92_07310).
4) S-Adenosylmethioninamine + Putrescine <=> Spermidine. S-Adenosylmethioninamine + Putrescine <=> 5'-Methylthioadenosine + Spermidine (R01920, EC 2.5.1.16). Catalysed by spermidine synthase: EJN92_07335, EJN92_15860.

## CMP-KDO biosynthesis, ribulose-5P => CMP-KDO (module M00063, complete in this genome)
1) D-Ribulose 5-phosphate <=> D-Arabinose 5-phosphate. D-Arabinose 5-phosphate <=> D-Ribulose 5-phosphate (R01530, EC 5.3.1.13). Catalysed by arabinose-5-phosphate isomerase: EJN92_05115.
2) D-Arabinose 5-phosphate <=> 3-Deoxy-D-manno-octulosonate 8-phosphate. 3-Deoxy-D-manno-octulosonate 8-phosphate + Orthophosphate <=> Phosphoenolpyruvate + D-Arabinose 5-phosphate + H2O (R03254, EC 2.5.1.55). Catalysed by 2-dehydro-3-deoxyphosphooctonate aldolase (KDO 8-P synthase): EJN92_19595.
3) 3-Deoxy-D-manno-octulosonate 8-phosphate <=> 3-Deoxy-D-manno-octulosonate. 3-Deoxy-D-manno-octulosonate 8-phosphate + H2O <=> 3-Deoxy-D-manno-octulosonate + Orthophosphate (R03350, EC 3.1.3.45). Catalysed by 3-deoxy-D-manno-octulosonate 8-phosphate phosphatase (KDO 8-P phosphatase): EJN92_05120.
4) 3-Deoxy-D-manno-octulosonate <=> CMP-3-deoxy-D-manno-octulosonate. CTP + 3-Deoxy-D-manno-octulosonate <=> Diphosphate + CMP-3-deoxy-D-manno-octulosonate (R03351, EC 2.7.7.38). Catalysed by 3-deoxy-manno-octulosonate cytidylyltransferase (CMP-KDO synthetase): EJN92_16500.

## Entner-Doudoroff pathway, glucose-6P => glyceraldehyde-3P + pyruvate (module M00008, complete in this genome)
1) beta-D-Glucose 6-phosphate <=> D-Glucono-1,5-lactone 6-phosphate. beta-D-Glucose 6-phosphate + NADP+ <=> D-Glucono-1,5-lactone 6-phosphate + NADPH + H+ (R02736, EC 1.1.1.363, 1.1.1.49). Catalysed by glucose-6-phosphate 1-dehydrogenase: zwf (EJN92_02860).
2) D-Glucono-1,5-lactone 6-phosphate <=> 6-Phospho-D-gluconate. D-Glucono-1,5-lactone 6-phosphate + H2O <=> 6-Phospho-D-gluconate (R02035, EC 3.1.1.31). Catalysed by 6-phosphogluconolactonase: pgl (EJN92_02865).
3) 6-Phospho-D-gluconate <=> 2-Dehydro-3-deoxy-6-phospho-D-gluconate. 6-Phospho-D-gluconate <=> 2-Dehydro-3-deoxy-6-phospho-D-gluconate + H2O (R02036, EC 4.2.1.12). Catalysed by phosphogluconate dehydratase: EJN92_02855.
4) 2-Dehydro-3-deoxy-6-phospho-D-gluconate <=> D-Glyceraldehyde 3-phosphate + Pyruvate (R05605, EC 4.1.2.14). Catalysed by 2-dehydro-3-deoxyphosphogluconate aldolase / (4S)-4-hydroxy-2-oxoglutarate aldolase: eda (EJN92_02850).

## Glycine cleavage system (module M00621, complete in this genome)
1) Glycine + Lipoylprotein <=> [Protein]-S8-aminomethyldihydrolipoyllysine + CO2 (R03425, EC 1.4.4.2). Catalysed by glycine cleavage system P protein (glycine dehydrogenase): gcvP (EJN92_03335).
2) [Protein]-S8-aminomethyldihydrolipoyllysine + Tetrahydrofolate <=> Dihydrolipoylprotein + 5,10-Methylenetetrahydrofolate + Ammonia (R04125, EC 2.1.2.10). Catalysed by glycine cleavage system T protein (aminomethyltransferase): gcvT (EJN92_03345).
3) Dihydrolipoylprotein <=> Lipoylprotein. Dihydrolipoylprotein + NAD+ <=> Lipoylprotein + NADH + H+ (R03815, EC 1.8.1.4). Catalysed by dihydrolipoyl dehydrogenase: lpdA.
4) From the substrate of step 2: Glycine + Tetrahydrofolate <=> Ammonia + 5,10-Methylenetetrahydrofolate. Glycine + Tetrahydrofolate + NAD+ <=> 5,10-Methylenetetrahydrofolate + Ammonia + CO2 + NADH + H+ (R01221, EC 1.4.1.27). Catalysed by glycine cleavage system P protein (glycine dehydrogenase): gcvP; dihydrolipoyl dehydrogenase: lpdA; glycine cleavage system T protein (aminomethyltransferase): gcvT; glycine cleavage system H protein: gcvH (EJN92_03340).

## Leucine biosynthesis, 2-oxoisovalerate => 2-oxoisocaproate (module M00432, complete in this genome)
1) 3-Methyl-2-oxobutanoic acid + Acetyl-CoA <=> alpha-Isopropylmalate. alpha-Isopropylmalate + CoA <=> Acetyl-CoA + 3-Methyl-2-oxobutanoic acid + H2O (R01213, EC 2.3.3.13). Catalysed by 2-isopropylmalate synthase: EJN92_01720, leuA (EJN92_21315).
2) alpha-Isopropylmalate => (2R,3S)-3-Isopropylmalate. alpha-Isopropylmalate <=> 2-Isopropylmaleate + H2O (R03968, EC 4.2.1.33). Catalysed by 3-isopropylmalate/(R)-2-methylmalate dehydratase large subunit: leuC (EJN92_01185); 3-isopropylmalate/(R)-2-methylmalate dehydratase small subunit: leuD (EJN92_01175). Then: (2R,3S)-3-Isopropylmalate <=> 2-Isopropylmaleate + H2O (R04001, EC 4.2.1.33). Catalysed by 3-isopropylmalate/(R)-2-methylmalate dehydratase large subunit: leuC; 3-isopropylmalate/(R)-2-methylmalate dehydratase small subunit: leuD.
3) (2R,3S)-3-Isopropylmalate <=> 4-Methyl-2-oxopentanoate. (2R,3S)-3-Isopropylmalate + NAD+ <=> (2S)-2-Isopropyl-3-oxosuccinate + NADH + H+ (R04426, EC 1.1.1.85). Catalysed by 3-isopropylmalate dehydrogenase: leuB (EJN92_01170). Then: 4-Methyl-2-oxopentanoate + CO2 <=> (2S)-2-Isopropyl-3-oxosuccinate (R01652). Non-enzymatic.

## Fatty acid biosynthesis, initiation (module M00082, complete in this genome)
1) Acetyl-CoA <=> Malonyl-CoA. ATP + Acetyl-CoA + HCO3- <=> ADP + Orthophosphate + Malonyl-CoA (R00742, EC 6.4.1.2). Catalysed by acetyl-CoA carboxylase, biotin carboxylase subunit: accC (EJN92_14540); acetyl-CoA carboxylase carboxyl transferase subunit alpha: EJN92_00460; acetyl-CoA carboxylase carboxyl transferase subunit beta: EJN92_18095; acetyl-CoA carboxylase biotin carboxyl carrier protein: EJN92_14545.
2) Malonyl-CoA <=> Malonyl-[acyl-carrier protein]. Malonyl-CoA + Acyl-carrier protein <=> CoA + Malonyl-[acyl-carrier protein] (R01626, EC 2.3.1.39). Catalysed by [acyl-carrier-protein] S-malonyltransferase: fabD (EJN92_17995).
3) From the substrate of step 1: Acetyl-CoA <=> Acetyl-[acyl-carrier protein]. Reaction R01624. No gene is listed for this step.
4) Acetyl-[acyl-carrier protein] + Malonyl-[acyl-carrier protein] <=> Acetoacetyl-[acp]. Reaction R04355 (EJN92_08695, EJN92_08680, fabF), as in step 1 of module M00083.
Alternative to steps 3-4: Acetyl-CoA + Malonyl-[acyl-carrier protein] <=> Acetoacetyl-[acp]. Acetyl-CoA + Malonyl-[acyl-carrier protein] <=> Acetoacetyl-[acp] + CoA + CO2 (R10707, EC 2.3.1.180). Catalysed by 3-oxoacyl-[acyl-carrier-protein] synthase III: EJN92_17990.

## dTDP-L-Rha biosynthesis, Glc-1P => dTDP-L-Rha (module M00793, complete in this genome)
1) D-Glucose 1-phosphate <=> dTDP-glucose. dTTP + D-Glucose 1-phosphate <=> Diphosphate + dTDP-glucose (R02328, EC 2.7.7.24). Catalysed by glucose-1-phosphate thymidylyltransferase: rfbA (EJN92_06760).
2) dTDP-glucose <=> dTDP-4-oxo-6-deoxy-D-glucose. dTDP-glucose <=> dTDP-4-oxo-6-deoxy-D-glucose + H2O (R06513, EC 4.2.1.46). Catalysed by dTDP-glucose 4,6-dehydratase: rfbB (EJN92_06750).
